limonene degradation IV (anaerobic) in an organism or community that the file does not name
Subsystem of Rectum.out.p_ctg.gfa.seq.fa.len.linear.fa.bin.313 (ParkinsonLab/ChickenGIT_modeling), a genome-scale metabolic model of an organism or community that the file does not name. It holds 25 reactions and 1 gene.

reaction | equation | compartment | EC | gene rule | PMID
2,5-dioxopentanoate:NADP+ 5-oxidoreductase | H2O + NADP + 2,5-Dioxopentanoate <=> 2 H+ + NADPH + 2-Oxoglutarate | cytosol | 1.2.1.3, 1.1.1.70 | Rectum_out_p_ctg_gfa_seq_fa_len_linear_f_911802_910516 | -
Acetaldehyde:NAD+ oxidoreductase | H2O + NAD + Acetaldehyde => 2 H+ + Acetate + NADH | cytosol | 1.2.1.3, 1.1.1.70 | Rectum_out_p_ctg_gfa_seq_fa_len_linear_f_911802_910516 | -
3-aminopropanal:NAD+ oxidoreductase | 2 H+ + NADH + beta-Alanine <=> H2O + NAD + 3-Aminopropanal | cytosol | 1.2.1.3, 1.1.1.70 | Rectum_out_p_ctg_gfa_seq_fa_len_linear_f_911802_910516 | -
D-Glyceraldehyde:NAD+ oxidoreductase | H2O + NAD + D-Glyceraldehyde => 2 H+ + NADH + Glycerate | cytosol | 1.2.1.3, 1.1.1.70 | Rectum_out_p_ctg_gfa_seq_fa_len_linear_f_911802_910516 | -
4-Aminobutyraldehyde:NAD+ oxidoreductase | H2O + NADP + 4-Aminobutanal => 2 H+ + NADPH + GABA | cytosol | 1.2.1.3, 1.1.1.70 | Rectum_out_p_ctg_gfa_seq_fa_len_linear_f_911802_910516 | -
4-aminobutanal:NAD+ 1-oxidoreductase | H2O + NAD + 4-Aminobutanal => 2 H+ + NADH + GABA | cytosol | 1.2.1.3, 1.1.1.70 | Rectum_out_p_ctg_gfa_seq_fa_len_linear_f_911802_910516 | -
Indole-3-acetaldehyde:NAD+ oxidoreductase | H2O + NAD + Indoleacetaldehyde <=> 2 H+ + NADH + Indoleacetate | cytosol | 1.2.1.3, 1.1.1.70 | Rectum_out_p_ctg_gfa_seq_fa_len_linear_f_911802_910516 | -
2-Propyn-1-al:NAD+ oxidoreductase | H2O + NAD + 2-Propyn-1-al <=> 2 H+ + NADH + Propynoate | cytosol | 1.2.1.3, 1.1.1.70 | Rectum_out_p_ctg_gfa_seq_fa_len_linear_f_911802_910516 | -
D-Glucuronolactone:NAD+ oxidoreductase | 2 H2O + NAD + Glucurone => 3 H+ + NADH + D-Glucarate | cytosol | 1.2.1.3, 1.1.1.70 | Rectum_out_p_ctg_gfa_seq_fa_len_linear_f_911802_910516 | -
4-Trimethylammoniobutanal:NAD+ 1-oxidoreductase | H2O + NAD + 4-Trimethylammoniobutanal <=> 2 H+ + NADH + gamma-butyrobetaine | cytosol | 1.2.1.3, 1.1.1.70 | Rectum_out_p_ctg_gfa_seq_fa_len_linear_f_911802_910516 | -
3,4-Dihydroxyphenylacetaldehyde:NAD+ oxidoreductase | H2O + NAD + Protocatechuatealdehyde <=> 2 H+ + NADH + Homoprotocatechuate | cytosol | 1.2.1.3, 1.1.1.70 | Rectum_out_p_ctg_gfa_seq_fa_len_linear_f_911802_910516 | -
(S)-Methylmalonate semialdehyde:NAD+ oxidoreductase | H2O + NAD + 3-Oxo-2-methylpropanoate <=> 2 H+ + NADH + Methylmalonate | cytosol | 1.2.1.3, 1.1.1.70 | Rectum_out_p_ctg_gfa_seq_fa_len_linear_f_911802_910516 | -
Imidazole acetaldehyde:NAD+ oxidoreductase | H2O + NAD + Imidazole acetaldehyde <=> 2 H+ + NADH + 4-Imidazoleacetate | cytosol | 1.2.1.3, 1.1.1.70 | Rectum_out_p_ctg_gfa_seq_fa_len_linear_f_911802_910516 | -
3alpha,7alpha-Dihydroxy-5beta-cholestan-26-al:NAD+ oxidoreductase | H2O + NAD + 3alpha,7alpha-Dihydroxy-5beta-cholestan-26-al <=> 2 H+ + NADH + 3alpha,7alpha-Dihydroxy-5beta-cholestanate | cytosol | 1.2.1.3, 1.1.1.70 | Rectum_out_p_ctg_gfa_seq_fa_len_linear_f_911802_910516 | -
3,4-Dihydroxymandelaldehyde:NAD+ oxidoreductase | H2O + NAD + 3,4-Dihydroxymandelaldehyde <=> 2 H+ + NADH + Dihydroxymandelic acid | cytosol | 1.2.1.3, 1.1.1.70 | Rectum_out_p_ctg_gfa_seq_fa_len_linear_f_911802_910516 | -
3-Methoxy-4-hydroxyphenylglycolaldehyde:NAD+ oxidoreductase | H2O + NAD + 3-Methoxy-4-hydroxyphenylglycolaldehyde <=> 2 H+ + NADH + Vanillylmandelic acid | cytosol | 1.2.1.3, 1.1.1.70 | Rectum_out_p_ctg_gfa_seq_fa_len_linear_f_911802_910516 | -
5-Hydroxyindoleacetaldehyde:NAD+ oxidoreductase | H2O + NAD + 5-Hydroxyindoleacetaldehyde <=> 2 H+ + NADH + 5-Hydroxyindoleacetate | cytosol | 1.2.1.3, 1.1.1.70 | Rectum_out_p_ctg_gfa_seq_fa_len_linear_f_911802_910516 | -
N4-Acetylaminobutanal:NAD+ oxidoreductase | H2O + NAD + N4-Acetylaminobutanal <=> 2 H+ + NADH + 4-Acetamidobutanoate | cytosol | 1.2.1.3, 1.1.1.70 | Rectum_out_p_ctg_gfa_seq_fa_len_linear_f_911802_910516 | -
Chloroacetaldehyde:NAD+ oxidoreductase | H2O + NAD + 2-Chloroethanal <=> 2 H+ + NADH + Chloroacetic acid | cytosol | 1.2.1.3, 1.1.1.70 | Rectum_out_p_ctg_gfa_seq_fa_len_linear_f_911802_910516 | -
Aldehyde:NAD+ oxidoreductase | H2O + NAD + Perillaldehyde <=> 2 H+ + NADH + Perillic acid | cytosol | 1.2.1.3, 1.1.1.70 | Rectum_out_p_ctg_gfa_seq_fa_len_linear_f_911802_910516 | -
1-octanal dehydrogenase (NAD+) | H2O + NAD + octanal <=> 2 H+ + NADH + octanoate | cytosol | 1.2.1.3, 1.1.1.70 | Rectum_out_p_ctg_gfa_seq_fa_len_linear_f_911802_910516 | -
fatty aldehyde dehydrogenase | H2O + NAD + 1-Octanal <=> 2 H+ + NADH + octanoate | cytosol | 1.2.1.3, 1.1.1.70 | Rectum_out_p_ctg_gfa_seq_fa_len_linear_f_911802_910516 | -
aldehyde dehydrogenase, putative / antiquitin, putative | H2O + NADP + Acetaldehyde => 2 H+ + NADPH + Acetate | cytosol | 1.2.1.3, 1.1.1.70 | Rectum_out_p_ctg_gfa_seq_fa_len_linear_f_911802_910516 | -
3-Butyn-1-al:NAD+ oxidoreductase | H2O + NAD + 3-Butyn-1-al <=> 2 H+ + NADH + 3-Butynoate | cytosol | 1.2.1.3, 1.1.1.70 | Rectum_out_p_ctg_gfa_seq_fa_len_linear_f_911802_910516 | -
ALDEHYDE DEHYDROGENASE | H2O + NAD + 2-Oxopropanal => 2 H+ + Pyruvate + NADH | cytosol | 1.2.1.3, 1.1.1.70 | Rectum_out_p_ctg_gfa_seq_fa_len_linear_f_911802_910516 | -